SRR22360841_bin.2 (ParkinsonLab/Chicken_microbiome): fatty acid elongation -- saturated
Organism: an organism or community that the file does not name
30 reactions and 3 genes.

1. (3R)-3-Hydroxypalmitoyl-[acyl-carrier-protein]:NADP+ oxidoreductase, EC 1.1.1.100
   NADP + R-3-hydroxypalmitoyl-acyl-carrierprotein- <=> H+ + NADPH + 3-oxohexadecanoyl-acp  (cytosol)
   Genes: k141_11042_778_1509

2. (3R)-3-Hydroxyhexanoyl-[acyl-carrier-protein]:NADP+ oxidoreductase, EC 1.1.1.100
   NADP + D-3-Hydroxyhexanoyl-[acp] <=> H+ + NADPH + 3-Oxohexanoyl-[acp]  (cytosol)
   Genes: k141_11042_778_1509

3. (3R)-3-Hydroxybutanoyl-[acyl-carrier protein]:NADP+ oxidoreductase, EC 1.1.1.100
   NADP + (R)-3-Hydroxybutanoyl-[acyl-carrier protein] <=> H+ + NADPH + Acetoacetyl-ACP  (cytosol)
   Genes: k141_11042_778_1509

4. (3R)-3-Hydroxydodecanoyl-[acyl-carrier-protein]:NADP+ oxidoreductase, EC 1.1.1.100
   NADP + D-3-Hydroxydodecanoyl-[acp] <=> H+ + NADPH + 3-oxododecanoyl-acp  (cytosol)
   Genes: k141_11042_778_1509

5. (3R)-3-Hydroxyoctanoyl-[acyl-carrier-protein]:NADP+ oxidoreductase, EC 1.1.1.100
   NADP + (R)-3-Hydroxyoctanoyl-[acyl-carrier protein] <=> H+ + NADPH + 3-oxooctanoyl-acp  (cytosol)
   Genes: k141_11042_778_1509

6. (3R)-3-Hydroxytetradecanoyl-[acyl-carrier-protein]:NADP+ oxidoreductase, EC 1.1.1.100
   NADP + HMA <=> H+ + NADPH + 3-oxotetradecanoyl-acp  (cytosol)
   Genes: k141_11042_778_1509

7. Octanoyl-[acyl-carrier protein]:malonyl-[acyl-carrier-protein] C-acyltransferase (decarboxylating), EC 2.3.1.179, 2.3.1.41
   H+ + Octanoyl-ACP + Malonyl-acyl-carrierprotein- => CO2 + 3-oxodecanoyl-acp + ACP  (cytosol)
   Genes: k141_10651_462_1685 or k141_4292_1054_113

8. (3R)-3-Hydroxydecanoyl-[acyl-carrier-protein]:NADP+ oxidoreductase, EC 1.1.1.100
   H+ + NADPH + 3-oxodecanoyl-acp => NADP + (R)-3-Hydroxydecanoyl-[acyl-carrier protein]  (cytosol)
   Genes: k141_11042_778_1509

9. Tetradecanoyl-[acyl-carrier protein]:malonyl-[acyl-carrier-protein] C-acyltransferase (decarboxylating), EC 2.3.1.179, 2.3.1.41
   H+ + Malonyl-acyl-carrierprotein- + Myristoyl-ACP => CO2 + 3-oxohexadecanoyl-acp + ACP  (cytosol)
   Genes: k141_10651_462_1685 or k141_4292_1054_113

10. dodecanoyl-[acyl-carrier-protein]:malonyl-[acyl-carrier-protein] C-acyltransferase (decarboxylating), EC 2.3.1.179, 2.3.1.41
   H+ + Malonyl-acyl-carrierprotein- + Dodecanoyl-ACP => CO2 + 3-oxotetradecanoyl-acp + ACP  (cytosol)
   Genes: k141_10651_462_1685 or k141_4292_1054_113

11. butyryl-[acyl-carrier protein]:malonyl-[acyl-carrier-protein] C-acyltransferase (decarboxylating), EC 2.3.1.179, 2.3.1.41
   H+ + Malonyl-acyl-carrierprotein- + Butyryl-ACP => CO2 + 3-Oxohexanoyl-[acp] + ACP  (cytosol)
   Genes: k141_10651_462_1685 or k141_4292_1054_113

12. Decanoyl-[acyl-carrier protein]:malonyl-[acyl-carrier-protein] C-acyltransferase (decarboxylating), EC 2.3.1.179, 2.3.1.41
   H+ + Malonyl-acyl-carrierprotein- + Decanoyl-ACP => CO2 + 3-oxododecanoyl-acp + ACP  (cytosol)
   Genes: k141_10651_462_1685 or k141_4292_1054_113

13. hexanoyl-[acyl-carrier protein]:malonyl-[acyl-carrier-protein] C-acyltransferase (decarboxylating), EC 2.3.1.179, 2.3.1.41
   H+ + Malonyl-acyl-carrierprotein- + Hexanoyl-ACP => CO2 + 3-oxooctanoyl-acp + ACP  (cytosol)
   Genes: k141_10651_462_1685 or k141_4292_1054_113

14. 3-oxoacyl-[acyl-carrier-protein] synthase (n-C12:1), EC 2.3.1.179, 2.3.1.41
   H+ + Malonyl-acyl-carrierprotein- + cis-dec-3-enoyl-[acyl-carrier protein] => CO2 + ACP + 3-oxo-cis-dodec-5-enoyl-[acyl-carrier protein]  (cytosol)
   Genes: k141_10651_462_1685

15. 3-oxoacyl-[acyl-carrier-protein] reductase (n-C12:1), EC 1.1.1.100
   H+ + NADPH + 3-oxo-cis-dodec-5-enoyl-[acyl-carrier protein] <=> NADP + (R)-3-hydroxy-cis-dodec-5-enoyl-[acyl-carrier protein]  (cytosol)
   Genes: k141_11042_778_1509

16. 3-oxoacyl-[acyl-carrier-protein] synthase (n-C14:1), EC 2.3.1.179, 2.3.1.41
   H+ + Malonyl-acyl-carrierprotein- + cis-dodec-5-enoyl-[acyl-carrier protein] => CO2 + ACP + 3-oxo-cis-myristol-7-eoyl-[acyl-carrier protein]  (cytosol)
   Genes: k141_10651_462_1685

17. 3-oxoacyl-[acyl-carrier-protein] reductase (n-C14:1), EC 1.1.1.100
   H+ + NADPH + 3-oxo-cis-myristol-7-eoyl-[acyl-carrier protein] <=> NADP + (R)-3-hydroxy-cis-myristol-7-eoyl-[acyl-carrier protein]  (cytosol)
   Genes: k141_11042_778_1509

18. 3-oxoacyl-[acyl-carrier-protein] synthase (n-C16:1), EC 2.3.1.179, 2.3.1.41
   H+ + Malonyl-acyl-carrierprotein- + Tetradecenoyl-ACP => CO2 + ACP + 3-oxo-cis-palm-9-eoyl-[acyl-carrier protein]  (cytosol)
   Genes: k141_10651_462_1685

19. 3-oxoacyl-[acyl-carrier-protein] reductase (n-C16:1), EC 1.1.1.100
   H+ + NADPH + 3-oxo-cis-palm-9-eoyl-[acyl-carrier protein] <=> NADP + (R)-3-hydroxy-cis-palm-9-eoyl-[acyl-carrier protein]  (cytosol)
   Genes: k141_11042_778_1509

20. 3-oxoacyl-[acyl-carrier-protein] synthase (n-C18:0), EC 2.3.1.179, 2.3.1.41
   H+ + Malonyl-acyl-carrierprotein- + Palmitoyl-ACP => CO2 + ACP + 3-Oxooctadecanoyl-[acyl-carrier protein]  (cytosol)
   Genes: k141_10651_462_1685

21. 3-oxoacyl-[acyl-carrier-protein] reductase (n-C18:0), EC 1.1.1.100
   H+ + NADPH + 3-Oxooctadecanoyl-[acyl-carrier protein] <=> NADP + R-3-Hydroxyoctadecanoyl-acyl-carrierprotein-  (cytosol)
   Genes: k141_11042_778_1509

22. 3-oxoacyl-[acyl-carrier-protein] synthase (n-C18:1), EC 2.3.1.179, 2.3.1.41
   H+ + Malonyl-acyl-carrierprotein- + Hexadecenoyl-ACP => CO2 + ACP + 3-oxo-cis-vacc-11-enoyl-[acyl-carrier protein]  (cytosol)
   Genes: k141_10651_462_1685

23. 3-oxoacyl-[acyl-carrier-protein] reductase (n-C18:1), EC 1.1.1.100
   H+ + NADPH + 3-oxo-cis-vacc-11-enoyl-[acyl-carrier protein] <=> NADP + (R)-3-hydroxy-cis-vacc-11-enoyl-[acyl-carrier protein]  (cytosol)
   Genes: k141_11042_778_1509

24. b-ketoacyl synthetase (Iso-C14:0), EC 2.3.1.179, 2.3.1.41
   12 H+ + 8 NADPH + 4 Malonyl-acyl-carrierprotein- + Iso-C6:0 ACP => 4 H2O + 8 NADP + 4 CO2 + 4 ACP + Iso-C14:0 ACP  (cytosol)
   Genes: k141_10651_462_1685

25. b-ketoacyl synthetase (Iso-C15:0), EC 2.3.1.179, 2.3.1.41
   12 H+ + 8 NADPH + 4 Malonyl-acyl-carrierprotein- + Iso-C7:0 ACP => 4 H2O + 8 NADP + 4 CO2 + 4 ACP + iso-C15:0 ACP  (cytosol)
   Genes: k141_10651_462_1685

26. b-ketoacyl synthetase (C15:0), EC 2.3.1.179, 2.3.1.41
   15 H+ + 10 NADPH + 5 Malonyl-acyl-carrierprotein- + Fatty Acid (n-C5:0 ACP) => 5 H2O + 10 NADP + 5 CO2 + 5 ACP + pentadecanoyl-ACP (n-C15:0ACP)  (cytosol)
   Genes: k141_10651_462_1685

27. b-ketoacyl synthetase (Iso-C16:0), EC 2.3.1.179, 2.3.1.41
   15 H+ + 10 NADPH + 5 Malonyl-acyl-carrierprotein- + Iso-C6:0 ACP => 5 H2O + 10 NADP + 5 CO2 + 5 ACP + Iso-C16:0 ACP  (cytosol)
   Genes: k141_10651_462_1685

28. b-ketoacyl synthetase (C17:0), EC 2.3.1.179, 2.3.1.41
   18 H+ + 12 NADPH + 6 Malonyl-acyl-carrierprotein- + Fatty Acid (n-C5:0 ACP) => 6 H2O + 12 NADP + 6 CO2 + 6 ACP + heptadecanoyl-ACP (n-C17:0ACP)  (cytosol)
   Genes: k141_10651_462_1685

29. MALONYL-ACPDECARBOX-RXN, EC 2.3.1.179, 2.3.1.41
   H+ + Malonyl-acyl-carrierprotein- => CO2 + Acetyl-ACP  (cytosol)
   Genes: k141_10651_462_1685

30. Acyl-[acyl-carrier-protein]:malonyl-[acyl-carrier-protein] C-acyltransferase (decarboxylating), EC 2.3.1.179, 2.3.1.41
   H+ + Malonyl-acyl-carrierprotein- + Acetyl-ACP => CO2 + Acetoacetyl-ACP + ACP  (cytosol)
   Genes: k141_10651_462_1685 or k141_4292_1054_113

Genes: k141_11042_778_1509, k141_10651_462_1685, k141_4292_1054_113